Pentose phosphate pathway in an organism or community that the file does not name
Subsystem of LUCA_WC (jnsturgis/LUCA_model), a genome-scale metabolic model of an organism or community that the file does not name. It holds 11 reactions.
The model file names no subsystems; reactions are grouped by the subsystem or pathway that their identifiers have in BiGG, VMH, KEGG or MetaCyc, so a group may be only a fragment of its pathway.

reaction | equation | compartment | EC | gene rule | PMID
KEGG R02736 | beta-D-Glucose 6-phosphate + NADP+ <=> D-Glucono-1,5-lactone 6-phosphate + NADPH + H+ | compartment i | 1.1.1.49 | - | -
KEGG R02035 | D-Glucono-1,5-lactone 6-phosphate + H2O => 6-Phospho-D-gluconate | compartment i | 3.1.1.31 | - | -
KEGG R01528 | 6-Phospho-D-gluconate + NADP+ <=> D-Ribulose 5-phosphate + CO2 + NADPH + H+ | compartment i | 1.1.1.44 | - | -
KEGG R01056 | D-Ribulose 5-phosphate <=> D-Ribose 5-phosphate | compartment i | 5.3.1.6 | - | -
KEGG R01049 | ATP + D-Ribose 5-phosphate <=> AMP + 5-Phospho-alpha-D-ribose 1-diphosphate | compartment i | 2.7.6.1 | - | -
KEGG R01641 | D-Ribose 5-phosphate + D-Xylulose 5-phosphate <=> Sedoheptulose 7-phosphate + D-Glyceraldehyde 3-phosphate | compartment i | 2.2.1.1 | - | -
KEGG R01830 | D-Erythrose 4-phosphate + D-Xylulose 5-phosphate <=> beta-D-Fructose 6-phosphate + D-Glyceraldehyde 3-phosphate | compartment i | 2.2.1.1 | - | -
KEGG R01827 | Sedoheptulose 7-phosphate + D-Glyceraldehyde 3-phosphate <=> D-Erythrose 4-phosphate + beta-D-Fructose 6-phosphate | compartment i | 2.2.1.2 | - | -
KEGG R09780 | beta-D-Fructose 6-phosphate <=> D-arabino-Hex-3-ulose 6-phosphate | compartment i | 5.3.1.27 | - | -
KEGG R05338 | D-arabino-Hex-3-ulose 6-phosphate <=> D-Ribulose 5-phosphate + Formaldehyde | compartment i | 4.1.2.43 | - | -
KEGG R01529 | D-Ribulose 5-phosphate <=> D-Xylulose 5-phosphate | compartment i | 5.1.3.1 | - | -